Riboflavin metabolism in an organism or community that the file does not name
Subsystem of iDT1294Photo (wasd-2025/PNSB), a genome-scale metabolic model of an organism or community that the file does not name. It holds 3 reactions and 3 genes.
The model file names no subsystems; reactions are grouped by the subsystem or pathway that their identifiers have in BiGG, VMH, KEGG or MetaCyc, so a group may be only a fragment of its pathway.

reaction | equation | compartment | EC | gene rule | PMID
GTP cyclohydrolase II | GTP + 3 H2O → 2 H+ + Diphosphate + 2 5 Diamino 6 hydroxy 4 5 phosphoribosylamino pyrimidine + Formate | unknown | - | RPE_RS21785 | -
Diaminohydroxyphosphoribosylaminopyrimidine deaminase | H2O + H+ + 2 5 Diamino 6 hydroxy 4 5 phosphoribosylamino pyrimidine → 5-Amino-6-(5'-phosphoribosylamino)uracil + Ammonium | unknown | - | RPE_RS14120 | -
Acid phosphatase (FMN) | FMN C17H19N4O9P + H2O → Phosphate + Riboflavin C17H20N4O6 | unknown | 3.1.3.102, 3.1.3.2 | RPE_RS13545 | -

Genes: RPE_RS21785, RPE_RS14120, RPE_RS13545